Lactobacillus paracasei subsp. paracasei CNCM I-4270 (Tjmoutinho/Lactobacillus): Citrate cycle (TCA cycle)
Organism: Lacticaseibacillus paracasei subsp. paracasei
3 reactions and 2 genes.
The model file names no subsystems; reactions are grouped by the subsystem or pathway that their identifiers have in BiGG, VMH, KEGG or MetaCyc, so a group may be only a fragment of its pathway.

reaction | equation | compartment | EC | gene rule | PMID
rxn00799_c: (S)-malate hydro-lyase (fumarate-forming) | L-Malate <=> H2O + Fumarate | cytosol | 4.2.1.2 | 1256202_._3_._peg_._2842 | -
rxn02376_c: 3-Carboxy-1-hydroxypropyl-ThPP:lipoamde | Lipoamide + 3-Carboxy-1-hydroxypropyl-ThPP <=> TPP + S-Succinyldihydrolipoamide | cytosol | 1.2.4.2 | 1256202_._3_._peg_._25 | -
rxn00441_c: 2-Oxoglutarate:Thiamin diphosphate 2-oxidoreductase(decarboxylating | 2-Oxoglutarate + TPP + H+ => CO2 + 3-Carboxy-1-hydroxypropyl-ThPP | cytosol | 1.2.4.2 | 1256202_._3_._peg_._25 | -